One subsystem of EMBL GEMs Hungatella hathewayi DSM 13479, a genome-scale metabolic model of Hungatella hathewayi DSM 13479: 8 reactions and 8 genes.
The model file names no subsystems; reactions are grouped by the subsystem or pathway that their identifiers have in BiGG, VMH, KEGG or MetaCyc, so a group may be only a fragment of its pathway.

1. Fumarase, EC 4.2.1.2
   Fumarate + H2O ⇌ L-Malate  (cytosol)
   Genes: NQ487_RS28335 [WP_006774374_1] or (NQ487_RS00065 [WP_006772654_1] and NQ487_RS00070 [WP_006772655_1])

2. Malate dehydrogenase, EC 1.1.1.37
   L-Malate + Nicotinamide adenine dinucleotide ⇌ H+ + Nicotinamide adenine dinucleotide - reduced + Oxaloacetate  (cytosol)
   Genes: WP_006772519.1 or NQ487_RS00610 [WP_006772705_1]

3. Citrate synthase, EC 2.3.3.3
   Acetyl-CoA + H2O + Oxaloacetate → Citrate + Coenzyme A + H+  (cytosol)
   Genes: NQ487_RS15560 [WP_006775270_1]

4. Aconitase, EC 4.2.1.3
   Citrate ⇌ Isocitrate  (cytosol)
   Genes: WP_006775268.1

5. Aconitase (half-reaction B, Isocitrate hydro-lyase), EC 4.2.1.3
   Cis-Aconitate + H2O ⇌ Isocitrate  (cytosol)
   Genes: WP_006775268.1

6. Isocitrate dehydrogenase (NADP), EC 1.1.1.42
   Isocitrate + Nicotinamide adenine dinucleotide phosphate ⇌ 2-Oxoglutarate + CO2 + Nicotinamide adenine dinucleotide phosphate - reduced  (cytosol)
   Genes: NQ487_RS05285 [WP_006774195_1]

7. 2-Oxogluterate dehydrogenase, EC 2.3.1.61
   2-Oxoglutarate + Coenzyme A + Nicotinamide adenine dinucleotide → CO2 + Nicotinamide adenine dinucleotide - reduced + Succinyl-CoA  (cytosol)

8. Aconitase (half-reaction A, Citrate hydro-lyase), EC 4.2.1.3
   Citrate ⇌ Cis-Aconitate + H2O  (cytosol)
   Genes: WP_006775268.1

Subsystem: Citric Acid Cycle